Opt224308_1_SEED_model (taylor-oconnell/gapfilling_metabolic_networks): Butanoate metabolism
Organism: Bacillus subtilis subsp. subtilis str. 168
7 reactions and 9 genes.
The model file names no subsystems; reactions are grouped by the subsystem or pathway that their identifiers have in BiGG, VMH, KEGG or MetaCyc, so a group may be only a fragment of its pathway.

- H+ + ATP + Acetoacetate + CoA => AMP + PPi + Acetoacetyl-CoA in the cytosol. Acetoacetate:CoA ligase (AMP-forming) (EC 6.2.1.16), encoded by 0000000.0.peg.1829.
- H+ + NADH + Butanal <=> NAD + n-Butanol in the cytosol. rxn02527 (EC 1.1.1.-), encoded by 0000000.0.peg.3139 and 0000000.0.peg.3140.
- H+ + Phosphate + Butyryl-CoA <=> Butanoylphosphate + CoA in the cytosol. Butanoyl-CoA:orthophosphate butanoyltransferase (EC 2.3.1.19), encoded by 0000000.0.peg.2413.
- Butyrate + H+ + ATP <=> Butanoylphosphate + ADP in the cytosol. ATP:butyrate 1-phosphotransferase (EC 2.7.2.7), encoded by 0000000.0.peg.2411.
- D-Malate + NAD => Pyruvate + CO2 + NADH in the cytosol. (R)-Malate:NAD+ oxidoreductase (decarboxylating) (EC 1.1.1.83), encoded by 0000000.0.peg.401.
- Butyryl-CoA + Acetate <=> Butyrate + Acetyl-CoA in the cytosol. Butanoyl-CoA:acetate CoA-transferase (EC 2.8.3.8), encoded by 0000000.0.peg.1976 and 0000000.0.peg.1977.
- NAD + BDOH <=> H+ + NADH + ACTN in the cytosol. R-Butane-2 3-diol NAD oxidoreductase (EC 1.1.1.4), encoded by 0000000.0.peg.624.

Genes: 0000000.0.peg.1829, 0000000.0.peg.2411, 0000000.0.peg.3139, 0000000.0.peg.3140, 0000000.0.peg.2413, 0000000.0.peg.401, 0000000.0.peg.1976, 0000000.0.peg.1977, 0000000.0.peg.624